Lysine metabolism in an organism or community that the file does not name
Subsystem of SRR9275559.asm1 (Gibbons-Lab/2021_microbiome_course_data), a genome-scale metabolic model of an organism or community that the file does not name. It holds 3 reactions and 4 genes.
The model file names no subsystems; reactions are grouped by the subsystem or pathway that their identifiers have in BiGG, VMH, KEGG or MetaCyc, so a group may be only a fragment of its pathway.

1. L-aminoadipate-semialdehyde dehydrogenase (NADH), EC 1.2.1.31
   L 2 Aminoadipate 6 semialdehyde + H2O + NAD+ → L 2 Aminoadipate + 2 H+ + NADH  (cytosol)
   Rhea 12308, 12309; KEGG R03102; MetaNetX MNXR95158

2. 2 aminoadipate transaminase, EC 2.6.1.39
   2 Oxoadipate + L-Glutamate ⇌ L 2 Aminoadipate + 2-Oxoglutarate  (cytosol)
   Genes: k141_14_16 or k141_23_6 or k141_61_66
   Rhea 12601, 12602; KEGG R01939; MetaNetX MNXR95160

3. Glutaryl-CoA synthetase, EC 6.2.1.6
   ATP + CoA + Glutarate → ADP + Glutaryl-CoA mitochondria + Phosphate  (cytosol)
   Genes: k141_62_6
   Rhea 14169, 14170; KEGG R02402; MetaNetX MNXR100212

Genes: k141_14_16, k141_23_6, k141_61_66, k141_62_6